lane122s000601_bin.5.o (franciscozorrilla/soil_auxo): Transport of unknown mechanism
Organism: an organism or community that the file does not name
3 reactions.
The model file names no subsystems; reactions are grouped by the subsystem or pathway that their identifiers have in BiGG, VMH, KEGG or MetaCyc, so a group may be only a fragment of its pathway.

1. Release of biotin across the basolatral membrane
   Biotin [cytosol] <=> Biotin [extracellular space]

2. D23APt
   2,3-diaminopropionate [extracellular space] => 2,3-diaminopropionate [cytosol]

3. Thiamine transprot (passive - red blood cell)
   Thiamin [extracellular space] <=> Thiamin [cytosol]